Cardiolipin Biosynthesis CL(13:0/i-15:0/24:0/24:0) (SMP0625150)

Organism: Rattus norvegicus
Category: Metabolite Pathway / Metabolic
Propagated by homology from SMP0197858

Summary
Cardiolipin (CL) is an important component of the inner mitochondrial membrane where it constitutes about 20% of the total lipid composition. It is essential for the optimal function of numerous enzymes that are involved in mitochondrial energy metabolism (Wikipedia). Cardiolipin biosynthesis occurs mainly in the mitochondria, but there also exists an alternative synthesis route for CDP-diacylglycerol that takes place in the endoplasmic reticulum. This second route may supplement this pathway. All membrane-localized enzymes are coloured dark green in the image. First, dihydroxyacetone phosphate (or glycerone phosphate) from glycolysis is used by the cytosolic enzyme glycerol-3-phosphate dehydrogenase [NAD(+)] to synthesize sn-glycerol 3-phosphate. Second, the mitochondrial outer membrane enzyme glycerol-3-phosphate acyltransferase esterifies an acyl-group to the sn-1 position of sn-glycerol 3-phosphate to form 1-acyl-sn-glycerol 3-phosphate (lysophosphatidic acid or LPA). Third, the enzyme 1-acyl-sn-glycerol-3-phosphate acyltransferase converts LPA into phosphatidic acid (PA or 1,2-diacyl-sn-glycerol 3-phosphate) by esterifying an acyl-group to the sn-2 position of the glycerol backbone. PA is then transferred to the inner mitochondrial membrane to continue cardiolipin synthesis. Fourth, magnesium-dependent phosphatidate cytidylyltransferase catalyzes the conversion of PA into CDP-diacylglycerol. Fifth, CDP-diacylglycerol--glycerol-3-phosphate 3-phosphatidyltransferase synthesizes phosphatidylglycerophosphate (PGP). Sixth, phosphatidylglycerophosphatase and protein-tyrosine phosphatase dephosphorylates PGP to form phosphatidylglycerol (PG). Last, cardiolipin synthase catalyzes the synthesis of cardiolipin by transferring a phosphatidyl group from a second CDP-diacylglycerol to PG. It requires a divalent metal cation cofactor.

References
PMID 15057822, PMID 22673903, PMID 15489334, PMID 15632090